cleanWorkspace (franciscozorrilla/Chalmers-iGEM2018): Linoleate metabolism
Organism: an organism or community that the file does not name
30 reactions and 64 genes.

reaction | equation | compartment | EC | gene rule | PMID
HMR_2437 | linoleate + oxygen => 9(S)-HPODE | system | - | - | -
HMR_2438 | 9(S)-HPODE + H+ + NADPH <=> 9-hydroxyoctadecadienoate + H2O + NADP+ | system | 1.14.99.1 | PTGS2 or PTGS1 | -
HMR_2439 | linoleate + oxygen => 11-HpODE | system | 1.13.11.45 | - | -
Linoleate 13S-Lipoxygenase | linoleate + oxygen => 13(S)-HPODE | system | 1.13.11.12, 1.13.11.33 | ALOX15 or ALOX15B | -
HMR_2441 | 13(S)-HPODE + H+ + NADPH => 13(S)-HODE + H2O + NADP+ | system | 1.11.1.9 | GPX7 or PRDX6 or GPX8 or GPX4 or GPX2 or GPX6 or GPX3 or GPX5 or GPX1 | -
HMR_2442 | 13(S)-HPODE + H2O <=> 4-hydroperoxy-2-nonenal + nonanoic acid | system | - | - | -
HMR_2453 | 4-hydroperoxy-2-nonenal <=> 4-oxo-2-nonenal + H2O | system | - | - | -
HMR_2451 | 1-hydroperoxy-8-carboxyoctyl-3,4-epoxynon-(2E)-enyl-ether <=> 4-oxo-2-nonenal + azelaic acid + 2 H+ | system | - | - | -
HMR_2452 | 1-hydroperoxy-8-carboxyoctyl-3,4-epoxynon-(2E)-enyl-ether <=> 3,4-epoxynonanal + azelaic acid | system | - | - | -
HMR_2454 | 3,4-epoxynonanal <=> 4-hydroxy-2-nonenal | system | - | - | -
HMR_2443 | 13(S)-HPODE + ferricytochrome C <=> 13-oxy-radical-octadecadienoate + ferrocytochrome C + H+ | system | - | - | -
HMR_2444 | 13-oxo-(9Z,11E)-tridecadienoate + pentyl radical <=> 13-oxy-radical-octadecadienoate | system | - | - | -
HMR_2445 | 12,13-epoxylinoleic acid-radical <=> 13-oxy-radical-octadecadienoate | system | - | - | -
HMR_2447 | 12,13-epoxy-9-alkoxy-(10E)-octadecenoate + ferricytochrome C + H+ <=> 12,13-epoxy-9-hydroperoxy-(10E)-octadecenoate + ferrocytochrome C | system | - | - | -
HMR_2446 | 12,13-epoxy-9-hydroperoxy-(10E)-octadecenoate + monodehydroascorbate <=> 12,13-epoxylinoleic acid-radical + ascorbate + oxygen | system | - | - | -
HMR_2448 | 12,13-epoxy-9-alkoxy-(10E)-octadecenoate <=> octanoate radical + trans-4,5-epoxy-(2E)-decenal | system | - | - | -
HMR_2449 | 12,13-epoxy-9-alkoxy-(10E)-octadecenoate + H2O => 9,10-12,13-diepoxy-octadecanoate + hydroxide | system | - | - | -
HMR_2450 | 9,10-12,13-diepoxy-octadecanoate + oxygen => 1-hydroperoxy-8-carboxyoctyl-3,4-epoxynon-(2E)-enyl-ether | system | - | - | -
HMR_2455 | H+ + linoleate + NADPH + oxygen => 9(10)-EpOME + H2O + NADP+ | system | 1.14.14.1 | CYP3A or CYP3A43 or CYP2D6 or CYP3A5 or CYP2C18 or CYP2E1 or CYP2J2 or CYP19A1 or CYP1B1 or CYP2C9 or CYP2C8 or CYP1A1 or CYP1A2 or CYP4B1 or CYP2U1 or CYP3A4 or CYP3A7 or CYP2C19 or CYP2S1 or CYP4F11 or CYP4Z1 or CYP4F12 or CYP4X1 or CYP4F8 or CYP2B6 or CYP2F1 or CYP2A13 or CYP2A7 or CYP2A6 | -
HMR_2459 | 9(10)-EpOME + H2O <=> 9,10-hydroxyoctadec-12(Z)-enoate | system | 3.3.2.10, 3.3.2.9 | EPHX2 or EPHX1 | -
HMR_2461 | 9,10-hydroxyoctadec-12(Z)-enoate + UDP-glucuronate <=> 9-hydroxy-10-O-D-glucuronoside-(12Z)-octadecenoate + UDP | system | 2.4.1.17 | UGT2B10 or UGT2A3 or UGT2B28 or UGT3A1 or UGT2B4 or UGT1A6 or UGT3A2 or UGT2B7 or UGT2A1 or UGT2B15 or UGT2B17 or UGT2B11 or UGT1A5 or UGT1A9 or UGT1A1 or UGT1A8 or UGT1A10 or UGT1A3 or UGT1A7 or UGT1A4 | -
HMR_2462 | 9,10-hydroxyoctadec-12(Z)-enoate + UDP-glucuronate => 9-hydroxy-10-O-D-glucuronoside-(12Z)-octadecenoate + UDP | system | 2.4.1.17 | UGT2B10 or UGT2A3 or UGT2B28 or UGT3A1 or UGT2B4 or UGT1A6 or UGT3A2 or UGT2B7 or UGT2A1 or UGT2B15 or UGT2B17 or UGT2B11 or UGT1A5 or UGT1A9 or UGT1A1 or UGT1A8 or UGT1A10 or UGT1A3 or UGT1A7 or UGT1A4 | -
HMR_2463 | 10-hydroxy-octadec-(12Z)-enoate-9-beta-D-glucuronide + UDP <=> 9,10-hydroxyoctadec-12(Z)-enoate + UDP-glucuronate | system | 2.4.1.17 | UGT2B10 or UGT2A3 or UGT2B28 or UGT3A1 or UGT2B4 or UGT1A6 or UGT3A2 or UGT2B7 or UGT2A1 or UGT2B15 or UGT2B17 or UGT2B11 or UGT1A5 or UGT1A9 or UGT1A1 or UGT1A8 or UGT1A10 or UGT1A3 or UGT1A7 or UGT1A4 | -
HMR_2464 | 9,10-hydroxyoctadec-12(Z)-enoate + UDP-glucuronate => 10-hydroxy-octadec-(12Z)-enoate-9-beta-D-glucuronide + UDP | system | 2.4.1.17 | UGT2B10 or UGT2A3 or UGT2B28 or UGT3A1 or UGT2B4 or UGT1A6 or UGT3A2 or UGT2B7 or UGT2A1 or UGT2B15 or UGT2B17 or UGT2B11 or UGT1A5 or UGT1A9 or UGT1A1 or UGT1A8 or UGT1A10 or UGT1A3 or UGT1A7 or UGT1A4 | -
HMR_2467 | 12,13-hydroxyoctadec-9(z)-enoate + UDP-glucuronate <=> 12-hydroxy-13-O-D-glucuronoside-octadec-(9Z)-enoate + UDP | system | 2.4.1.17 | UGT2B10 or UGT2A3 or UGT2B28 or UGT3A1 or UGT2B4 or UGT1A6 or UGT3A2 or UGT2B7 or UGT2A1 or UGT2B15 or UGT2B17 or UGT2B11 or UGT1A5 or UGT1A9 or UGT1A1 or UGT1A8 or UGT1A10 or UGT1A3 or UGT1A7 or UGT1A4 | -
HMR_2468 | 12,13-hydroxyoctadec-9(z)-enoate + UDP-glucuronate => 12-hydroxy-13-O-D-glucuronoside-octadec-(9Z)-enoate + UDP | system | 2.4.1.17 | UGT2B10 or UGT2A3 or UGT2B28 or UGT3A1 or UGT2B4 or UGT1A6 or UGT3A2 or UGT2B7 or UGT2A1 or UGT2B15 or UGT2B17 or UGT2B11 or UGT1A5 or UGT1A9 or UGT1A1 or UGT1A8 or UGT1A10 or UGT1A3 or UGT1A7 or UGT1A4 | -
HMR_2469 | 12,13-hydroxyoctadec-9(z)-enoate + UDP-glucuronate <=> 12-O-D-glucuronoside-13-hydroxyoctadec-(9Z)-enoate + UDP | system | 2.4.1.17 | UGT2B10 or UGT2A3 or UGT2B28 or UGT3A1 or UGT2B4 or UGT1A6 or UGT3A2 or UGT2B7 or UGT2A1 or UGT2B15 or UGT2B17 or UGT2B11 or UGT1A5 or UGT1A9 or UGT1A1 or UGT1A8 or UGT1A10 or UGT1A3 or UGT1A7 or UGT1A4 | -
HMR_2470 | 12,13-hydroxyoctadec-9(z)-enoate + UDP-glucuronate => 12-O-D-glucuronoside-13-hydroxyoctadec-(9Z)-enoate + UDP | system | 2.4.1.17 | UGT2B10 or UGT2A3 or UGT2B28 or UGT3A1 or UGT2B4 or UGT1A6 or UGT3A2 or UGT2B7 or UGT2A1 or UGT2B15 or UGT2B17 or UGT2B11 or UGT1A5 or UGT1A9 or UGT1A1 or UGT1A8 or UGT1A10 or UGT1A3 or UGT1A7 or UGT1A4 | -
Unspecific Monooxygenase | H+ + linoleate + NADPH + oxygen => 12(13)-EpOME + H2O + NADP+ | system | 1.14.14.1 | CYP3A or CYP3A43 or CYP2D6 or CYP3A5 or CYP2C18 or CYP2E1 or CYP2J2 or CYP19A1 or CYP1B1 or CYP2C9 or CYP2C8 or CYP1A1 or CYP1A2 or CYP4B1 or CYP2U1 or CYP3A4 or CYP3A7 or CYP2C19 or CYP2S1 or CYP4F11 or CYP4Z1 or CYP4F12 or CYP4X1 or CYP4F8 or CYP2B6 or CYP2F1 or CYP2A13 or CYP2A7 or CYP2A6 | -
HMR_2465 | 12(13)-EpOME + H2O <=> 12,13-hydroxyoctadec-9(z)-enoate | system | 3.3.2.10, 3.3.2.9 | EPHX2 or EPHX1 | -